Path2Models BMID000000142459: Fluorobenzoate degradation
Organism: Octadecabacter arcticus 238
1 reaction and 4 genes.
The model assigns no subsystems; reactions are grouped by the KEGG pathway of their KEGG reaction, so a group may be only a fragment of its pathway. Arrows are two-way because the pipeline did not curate directions.

- H2O + 3,5-dibromo-4-oxidobenzonitrile(1-) <-> 3,5-Dibromo-4-hydroxybenzamide in the intracellular. 3,5-dibromo-4-hydroxybenzamide hydro-lyase (nitrile-forming) (EC 4.2.1.84), encoded by OA238_c10400 or OA238_c10410 or OA238_c26160 or OA238_c26170.

Genes: OA238_c10400, OA238_c10410, OA238_c26160, OA238_c26170